One subsystem of AGORA2 Streptococcus infantis ATCC 700779, a genome-scale metabolic model of Streptococcus infantis ATCC 700779, version 2.01: 5 reactions and 5 genes.

1. glutamate racemase, EC 5.1.1.3
   D-Glutamate ⇌ L-glutamate  (cytosol)
   Genes: 889204.3.863.peg
   MetaNetX MNXR31606

2. L-Alanine Transaminase, EC 2.6.1.2
   2-Oxoglutarate + L-alanine ⇌ L-glutamate + Pyruvate  (cytosol)
   Genes: 889204.3.827.peg
   Rhea 19456; KEGG R00258; MetaNetX MNXR95698

3. Glutamine Synthetase, EC 6.3.1.2
   ATP + L-glutamate + Ammonium → ADP + L-glutamine + H+ + phosphate  (cytosol)
   Genes: 889204.3.902_18.peg
   Rhea 16172; KEGG R00253; MetaNetX MNXR100024

4. Glutamate Decarboxylase, EC 4.1.1.15
   L-glutamate + H+ → 4-Aminobutanoate + CO2  (cytosol)
   Genes: g.3632.peg.347
   Rhea 17788; KEGG R00261; MetaNetX MNXR95942

5. glutamate dehydrogenase (NADP), EC 1.4.1.4
   L-glutamate + H2O + NADP+ ⇌ 2-Oxoglutarate + H+ + NADPH + Ammonium  (cytosol)
   Genes: 889204.3.1290_8.peg
   MetaNetX MNXR82980

Genes: 889204.3.827.peg, 889204.3.902_18.peg, g.3632.peg.347, 889204.3.1290_8.peg, 889204.3.863.peg

Subsystem: Glutamate metabolism